One subsystem of Path2Models BMID000000141360, a genome-scale metabolic model of Flavobacterium columnare (strain ATCC 49512 / CIP 103533 / TG 44/87): 2 reactions and 2 genes.
The model assigns no subsystems; reactions are grouped by the KEGG pathway of their KEGG reaction, so a group may be only a fragment of its pathway. Arrows are two-way because the pipeline did not curate directions.

1. L-tyrosine:2-oxoglutarate aminotransferase, EC 2.6.1.1, 2.6.1.5, 2.6.1.57, 2.6.1.9
   2-oxoglutarate + L-tyrosine zwitterion <=> 3-(4-hydroxyphenyl)pyruvate + L-glutamate  (intracellular)
   Genes: FCOL_01510 or FCOL_03085
   KEGG R00734

2. L-Tyrosine:oxygen oxidoreductase (deaminating), EC 1.4.3.2
   H(+) + H2O + dioxygen + L-tyrosine zwitterion <=> H(+) + NH4(+) + 3-(4-hydroxyphenyl)pyruvate + hydrogen peroxide  (intracellular)
   Genes: FCOL_01510 or FCOL_03085
   KEGG R00729

Genes: FCOL_01510, FCOL_03085

Subsystem: Isoquinoline alkaloid biosynthesis